filtered-Reactions.tbl (DriesClose/Validation-PaRMMoSaHN): L-phenylalanine degradation III
Organism: an organism or community that the file does not name
20 reactions and 7 genes.

1. L-Tryptophan:2-oxoglutarate aminotransferase (rxn00483_c0), EC 2.6.1.1, 2.6.1.57, 2.6.1.27
   2-Oxoglutarate + L-Tryptophan ⇌ L-Glutamate + Indolepyruvate  (cytosol)
   Genes: OCPOBL_04985

2. L-Phenylalanine:2-oxoglutarate aminotransferase (rxn00493_c0), EC 2.6.1.1, 2.6.1.57, 2.6.1.27
   2-Oxoglutarate + L-Phenylalanine ⇌ L-Glutamate + Phenylpyruvate  (cytosol)
   Genes: OCPOBL_04985

3. 5-Hydroxy-L-tryptophan:2-oxoglutarate aminotransferase (rxn01947_c0), EC 2.6.1.1, 2.6.1.57, 2.6.1.27
   2-Oxoglutarate + 5-Hydroxy-L-tryptophan ⇌ L-Glutamate + 5-Hydroxyindolepyruvate  (cytosol)
   Genes: OCPOBL_04985

4. Ethanol:NAD+ oxidoreductase (rxn00543_c0), EC 1.1.1.1
   NAD + Ethanol ⇌ H+ + NADH + Acetaldehyde  (cytosol)
   Genes: OCPOBL_06535 or OCPOBL_15640

5. Glycerol:NAD+ oxidoreductase (rxn00763_c0), EC 1.1.1.1
   NAD + Glycerol ⇌ H+ + NADH + D-Glyceraldehyde  (cytosol)
   Genes: OCPOBL_06535 or OCPOBL_15640 or OCPOBL_23490

6. Retinol:NAD+ oxidoreductase (rxn01530_c0), EC 1.1.1.1
   NAD + Retinol ⇌ H+ + NADH + Retinal  (cytosol)
   Genes: OCPOBL_06535 or OCPOBL_15640

7. Propane-1,3-diol:NAD+ 1-oxidoreductase (rxn01710_c0), EC 1.1.1.1
   H+ + NADH + Propanal ⇌ NAD + Optal  (cytosol)
   Genes: OCPOBL_06535 or OCPOBL_10960 or OCPOBL_14770 or OCPOBL_15640 or OCPOBL_18875

8. Phenylethylalcohol:NAD+ oxidoreductase (rxn01902_c0), EC 1.1.1.1
   NAD + 2-phenylethanol ⇌ H+ + NADH + alpha-Tolualdehyde  (cytosol)
   Genes: OCPOBL_06535 or OCPOBL_15640

9. 4-Hydroxyphenylethanol:NAD+ oxidoreductase (rxn02996_c0), EC 1.1.1.1
   NAD + Tyrosol ⇌ H+ + NADH + 4-Hydroxyphenylacetaldehyde  (cytosol)
   Genes: OCPOBL_06535 or OCPOBL_15640

10. rxn03282 (rxn03282_c0), EC 1.1.1.1
   NAD + 5beta-Cholestane-3alpha,7alpha,26-triol ⇌ H+ + NADH + 3alpha,7alpha-Dihydroxy-5beta-cholestan-26-al  (cytosol)
   Genes: OCPOBL_06535 or OCPOBL_15640

11. 3,4-Dihydroxyphenylethyleneglycol:NAD+ oxidoreductase (rxn03333_c0), EC 1.1.1.1
   NAD + 3,4-Dihydroxyphenylethyleneglycol ⇌ H+ + NADH + 3,4-Dihydroxymandelaldehyde  (cytosol)
   Genes: OCPOBL_06535 or OCPOBL_15640

12. 3-Methylbutanol:NAD(P) oxidoreductase (rxn03955_c0), EC 1.1.1.1
   NAD + Isoamyl alcohol ⇌ H+ + NADH + 3-Methylbutanal  (cytosol)
   Genes: OCPOBL_06535 or OCPOBL_15640

13. 1-hydroxymethylnaphthalene:NAD+ oxidoreductase (rxn04726_c0), EC 1.1.1.1
   NAD + 1-Naphthalenemethanol ⇌ H+ + NADH + 1-Naphthaldehyde  (cytosol)
   Genes: OCPOBL_06535 or OCPOBL_15640

14. (2-naphthyl)methanol:NAD+ oxidoreductase (rxn04736_c0), EC 1.1.1.1
   NAD + (2-Naphthyl)methanol ⇌ H+ + NADH + 2-Naphthaldehyde  (cytosol)
   Genes: OCPOBL_06535 or OCPOBL_15640

15. Trichloroethanol:NAD+ oxidoreductase (rxn04908_c0), EC 1.1.1.1
   H+ + NADH + Chloral hydrate → H2O + NAD + Trichloroethanol  (cytosol)
   Genes: OCPOBL_06535 or OCPOBL_15640

16. alcophosphamide:NAD+ oxidoreductase (rxn11809_c0), EC 1.1.1.1
   H+ + NADH + Aldophosphamide ⇌ NAD + Alcophosphamide  (cytosol)
   Genes: OCPOBL_06535 or OCPOBL_15640

17. 2-phenyl-1,3-propanediol monocarbamate:NAD+ oxidoreductase (rxn11834_c0), EC 1.1.1.1
   NAD + 2-Phenyl-1,3-propanediol monocarbamate ⇌ H+ + NADH + 3-Carbamoyl-2-phenylpropionaldehyde  (cytosol)
   Genes: OCPOBL_06535 or OCPOBL_15640

18. 4-hydroxy-5-phenyltetrahydro-1,3-oxazin-2-one:NAD+ oxidoreductase (rxn11838_c0), EC 1.1.1.1
   NAD + 4-Hydroxy-5-phenyltetrahydro-1,3-oxazin-2-one ⇌ H+ + NADH + 5-Phenyl-1,3-oxazinane-2,4-dione  (cytosol)
   Genes: OCPOBL_06535 or OCPOBL_15640

19. trans-3-Chloro-2-propene-1-ol:NAD+ oxidoreductase (rxn14054_c0), EC 1.1.1.1
   NAD + trans-3-Chloro-2-propene-1-ol ⇌ H+ + NADH + 3-Chloroallyl aldehyde  (cytosol)
   Genes: OCPOBL_06535 or OCPOBL_15640

20. cis-3-Chloro-2-propene-1-ol:NAD+ oxidoreductase (rxn14089_c0), EC 1.1.1.1
   NAD + cis-3-Chloro-2-propene-1-ol ⇌ H+ + NADH + cis-3-Chloroallyl aldehyde  (cytosol)
   Genes: OCPOBL_06535 or OCPOBL_15640